264.27 (emmamglass/Bacterial_Pathogens_GENRE_Database): Glycolysis / Gluconeogenesis
Organism: Francisella tularensis subsp. novicida
25 reactions and 31 genes.
The model file names no subsystems; reactions are grouped by the subsystem or pathway that their identifiers have in BiGG, VMH, KEGG or MetaCyc, so a group may be only a fragment of its pathway.
Identifiers like ftn:FTN_0663 are KEGG genes, often of other species, which seem to stand in for this genome's matching genes.

reaction | equation | compartment | EC | gene rule | PMID
D-fructose 1,6-diphosphatase | 1,6-di-O-phosphonato-beta-D-fructofuranose + H2O ⇌ Phosphate + 6-O-phosphonato-beta-D-fructofuranose | cytosol | 3.1.3.11 | ftu:FTT_1631c | -
RXN-6182 | 6-O-phosphonato-alpha-D-glucopyranose ⇌ 6-O-phosphonato-beta-D-fructofuranose | cytosol | 5.3.1.9 | ftn:FTN_0663 | -
ALCOHOL-DEHYDROG-RXN | Ethanol + NAD ⇌ NADH + H+ + Acetaldehyde | cytosol | 1.1.1.1, 1.1.1.71 | efa:EF0111 or ftn:FTN_0409 | -
Aldehyde Dehydrogenase, Putative (Aldh) | H2O + NAD + Acetaldehyde ⇌ NADH + Acetate + 2 H+ | cytosol | 1.2.1.3, 1.2.1.5 | ftn:FTN_0963 | -
Acetyl-Coa Synthetase | ATP + CoA + Acetate → PPi + AMP + Acetyl-CoA + H+ | cytosol | 6.2.1.1 | ftn:FTN_0730 | -
DIHYDLIPACETRANS-RXN | Dihydrolipoamide + Acetyl-CoA ⇌ S-Acetyldihydrolipoamide + CoA | cytosol | 2.3.1.12 | ftn:FTN_1493 | -
2-(alpha-Hydroxyethyl)thiamine diphosphate:lipoamide | Lipoamide + 2-Hydroxyethyl-ThPP ⇌ TPP + S-Acetyldihydrolipoamide | cytosol | 1.2.4.1 | ftn:FTN_1494 | -
pyruvate dehydrogenase E1 component alpha subunit | Pyruvate + TPP + H+ → CO2 + 2-Hydroxyethyl-ThPP | cytosol | 1.2.4.1, 2.2.1.6, 4.1.1.1 | ftn:FTN_1042 or ftu:FTT_0642 or ftn:FTN_1494 | -
Enzyme N6-(Dihydrolipoyl)Lysine:Nad+ Oxidoreductase; Dihydrolipoyl Dehydrogenase | Dihydrolipoamide-E + NAD ⇌ Enzyme N6-(lipoyl)lysine + NADH + H+ | cytosol | 1.8.1.4 | stj:SALIVA_0696 or ftd:AS84_1013 | -
Alpha-D-Glucose-1-Phosphate Phosphohydrolase | H2O + Glucose-1-phosphate → Phosphate + ALPHA-D-GLUCOSE | cytosol | 3.1.3.10 | evi:Echvi_2640 | -
ATP:alpha-D-glucose 6-phosphotransferase | ALPHA-D-GLUCOSE + ATP ⇌ 6-O-phosphonato-alpha-D-glucopyranose + ADP + H+ | cytosol | 2.7.1.1, 2.7.1.2 | ftu:FTT_1295c or ftd:AS84_59 or ftn:FTN_0618 or ftd:AS84_1730 or myl:C3E77_01360 | -
Aldose 1-epimerase | D-Glucose ⇌ beta-D-Glucose | cytosol | 5.1.3.3 | fcf:FNFX1_1173 or als:DJ013_03740 | -
Glucokinase | beta-D-Glucose + ATP ⇌ beta-D-Glucose 6-phosphate + ADP + H+ | cytosol | 2.7.1.1, 2.7.1.2 | ftu:FTT_1295c or ftd:AS84_59 or ftn:FTN_0618 or ftd:AS84_1730 or myl:C3E77_01360 | -
Glucose-6-Phosphate Isomerase | D-glucose-6-phosphate ⇌ beta-D-Glucose 6-phosphate | cytosol | 5.1.3.15, 5.3.1.9 | ftn:FTN_0663 | -
Glucose-6-Phosphate Isomerase | beta-D-Glucose 6-phosphate ⇌ D-fructose-6-phosphate | cytosol | 5.3.1.9 | ftn:FTN_0663 | -
3-PGK | 3-Phosphoglycerate + ATP ⇌ 1,3-Bisphospho-D-glycerate + ADP | cytosol | 2.7.2.3 | ftn:FTN_1331 | -
3-phosphoglyceraldehyde dehydrogenase | NAD + Phosphate + Glyceraldehyde3-phosphate ⇌ NADH + H+ + 1,3-Bisphospho-D-glycerate | cytosol | 1.2.1.12, 1.2.1.59 | ftw:FTW_0523 | -
Ethanol:Cytochrome C Oxidoreductase | Pyrroloquinoline-quinone + Ethanol → Acetaldehyde + PQQH2 | cytosol | 1.1.2.8 | mars:A8C75_12620 | -
2-Phospho-D-glycerate 2,3-phosphomutase | 3-Phosphoglycerate ⇌ 2-Phospho-D-glycerate | cytosol | 5.4.2.1, 5.4.2.11, 5.4.2.12 | ftd:AS84_20 | -
14-3-2-protein | 2-Phospho-D-glycerate ⇌ H2O + Phosphoenolpyruvate | cytosol | 4.2.1.11 | ftn:FTN_0621 | -
ATP:pyruvate 2-O-phosphotransferase | ADP + Phosphoenolpyruvate + H+ ⇌ ATP + Pyruvate | cytosol | 2.7.1.40 | ftn:FTN_1330 | -
ATP:oxaloacetate carboxy-lyase (transphosphorylating) | ATP + Oxaloacetate ⇌ ADP + CO2 + Phosphoenolpyruvate | cytosol | 4.1.1.49 | ftn:FTN_0540 | -
Phosphoglucomutase | Glucose-1-phosphate ⇌ D-glucose-6-phosphate | cytosol | 5.4.2.2, 5.4.2.5 | ftn:FTN_0514 or scou:SCORR_v1c07590 | -
1,6-Diphosphofructose aldolase | 1,6-di-O-phosphonato-beta-D-fructofuranose ⇌ Glycerone-phosphate + Glyceraldehyde3-phosphate | cytosol | 4.1.2.13 | ftn:FTN_1329 | -
Triosephosphate Isomerase | Glyceraldehyde3-phosphate ⇌ Glycerone-phosphate | cytosol | 5.3.1.1 | ftu:FTT_0080 | -